De Novo Triacylglycerol Biosynthesis TG(16:1(9Z)/18:0/18:2(9Z,12Z)) (SMP0096009, PW097032)

Organism: Drosophila melanogaster
Category: Metabolic

Summary
A triglyceride (TG, triacylglycerol, TAG, or triacylglyceride) is an ester derived from glycerol and three fatty acids. Triglycerides are the main constituents of body fat in humans and other animals, as well as vegetable fat (Wikipedia). De novo biosynthesis of triglycerides is also known as the phosphatidic acid pathway. All membrane-localized enzymes are coloured dark green in the image. First, dihydroxyacetone phosphate (or glycerone phosphate) from glycolysis is used by the cytoplasmic enzyme glycerol-3-phosphate dehydrogenase [NAD(+)] to synthesize sn-glycerol 3-phosphate. Second, the mitochondrial outer membrane enzyme glycerol-3-phosphate acyltransferase esterifies an acyl-group to the sn-1 position of sn-glycerol 3-phosphate to form 1-acyl-sn-glycerol 3-phosphate (lysophosphatidic acid or LPA). The next three steps are localized to the endoplasmic reticulum membrane. The enzyme 1-acyl-sn-glycerol-3-phosphate acyltransferase converts LPA into phosphatidic acid (1,2-diacyl-sn-glycerol 3-phosphate) by esterifying an acyl-group to the sn-2 position of the glycerol backbone. Next, phosphatidate phosphatase catalyzes the conversion of phosphatidic acid into diacylglycerol. Last, the enzyme diacylglycerol O-acyltransferase synthesizes triacylglycerol from diacylglycerol and a fatty acyl-CoA.

Proteins
Putative phosphatidate phosphatase (wun, Q9V576); BcDNA.GH07066 (mino, Q9Y137); O-acyltransferase (CG8112, Q8MYW9); 1-acyl-sn-glycerol-3-phosphate acyltransferase (Agpat1, Q9VYJ4); Glycerol-3-phosphate dehydrogenase [NAD(+)], cytoplasmic (Gpdh, Q9VML0)

Metabolites
Coenzyme A; DG(16:1(9Z)/18:0/0:0); Dihydroxyacetone phosphate; Glycerol 3-phosphate; Hydrogen Ion; LPA(16:1(9Z)/0:0); Linoleoyl-CoA; NAD; NADH; PA(16:1(9Z)/18:0); Palmitoleyl-CoA; Phosphate; Stearoyl-CoA; TG(16:1(9Z)/18:0/18:2(9Z,12Z))[iso6]; Water

Reactions
1. NADH + Dihydroxyacetone phosphate + Hydrogen Ion => NAD + Glycerol 3-phosphate; catalysed by Glycerol-3-phosphate dehydrogenase [NAD(+)], cytoplasmic (Gpdh)
2. Palmitoleyl-CoA + Glycerol 3-phosphate => Coenzyme A + LPA(16:1(9Z)/0:0); catalysed by BcDNA.GH07066 (mino)
3. Transport: LPA(16:1(9Z)/0:0) [Mitochondrial Outer Membrane] => LPA(16:1(9Z)/0:0) [Endoplasmic Reticulum Membrane]
4. Stearoyl-CoA + LPA(16:1(9Z)/0:0) => Coenzyme A + PA(16:1(9Z)/18:0); catalysed by 1-acyl-sn-glycerol-3-phosphate acyltransferase (Agpat1)
5. PA(16:1(9Z)/18:0) + Water => Phosphate + DG(16:1(9Z)/18:0/0:0); catalysed by Phosphatidate phosphatase (wun)
6. Linoleoyl-CoA + DG(16:1(9Z)/18:0/0:0) => Coenzyme A + TG(16:1(9Z)/18:0/18:2(9Z,12Z))[iso6]; catalysed by O-acyltransferase (CG8112)

Linked pathways
Glycolysis via Dihydroxyacetone phosphate